# Patatin-like phospholipase domain-containing protein 2 (gene PNPLA2, UniProt Q96AD5, HMDBP07347, locus 11p15.5); also called Adipose triglyceride lipase, Calcium-independent phospholipase A2, Desnutrin, IPLA2-zeta, Pigment epithelium-derived factor, TTS2, TTS2.2, Transport-secretion protein 2 (part 2 of 3)

Organism: Homo sapiens

## Associated metabolites
DG(18:1(11Z)/20:4(5Z,8Z,11Z,14Z)/0:0); DG(18:1(11Z)/20:4(8Z,11Z,14Z,17Z)/0:0); DG(18:1(11Z)/20:5(5Z,8Z,11Z,14Z,17Z)/0:0); DG(18:1(11Z)/22:0/0:0); DG(18:1(11Z)/22:1(13Z)/0:0); DG(18:1(11Z)/22:2(13Z,16Z)/0:0); DG(18:1(11Z)/22:4(7Z,10Z,13Z,16Z)/0:0); DG(18:1(11Z)/22:5(4Z,7Z,10Z,13Z,16Z)/0:0); DG(18:1(11Z)/22:5(7Z,10Z,13Z,16Z,19Z)/0:0); DG(18:1(11Z)/22:6(4Z,7Z,10Z,13Z,16Z,19Z)/0:0); DG(18:1(11Z)/24:0/0:0); DG(18:1(11Z)/24:1(15Z)/0:0); DG(18:1(9Z)/14:0/0:0); DG(18:1(9Z)/14:1(9Z)/0:0); DG(18:1(9Z)/15:0/0:0); DG(18:1(9Z)/16:0/0:0); DG(18:1(9Z)/16:1(9Z)/0:0); DG(18:1(9Z)/18:0/0:0); DG(18:1(9Z)/18:1(11Z)/0:0); DG(18:1(9Z)/18:1(9Z)/0:0); DG(18:1(9Z)/18:2(9Z,12Z)/0:0); DG(18:1(9Z)/18:3(6Z,9Z,12Z)/0:0); DG(18:1(9Z)/18:3(9Z,12Z,15Z)/0:0); DG(18:1(9Z)/18:4(6Z,9Z,12Z,15Z)/0:0); DG(18:1(9Z)/20:0/0:0); DG(18:1(9Z)/20:1(11Z)/0:0); DG(18:1(9Z)/20:2(11Z,14Z)/0:0); DG(18:1(9Z)/20:3(5Z,8Z,11Z)/0:0); DG(18:1(9Z)/20:3(8Z,11Z,14Z)/0:0); DG(18:1(9Z)/20:4(5Z,8Z,11Z,14Z)/0:0); DG(18:1(9Z)/20:4(8Z,11Z,14Z,17Z)/0:0); DG(18:1(9Z)/20:5(5Z,8Z,11Z,14Z,17Z)/0:0); DG(18:1(9Z)/22:0/0:0); DG(18:1(9Z)/22:1(13Z)/0:0); DG(18:1(9Z)/22:2(13Z,16Z)/0:0); DG(18:1(9Z)/22:4(7Z,10Z,13Z,16Z)/0:0); DG(18:1(9Z)/22:5(4Z,7Z,10Z,13Z,16Z)/0:0); DG(18:1(9Z)/22:5(7Z,10Z,13Z,16Z,19Z)/0:0); DG(18:1(9Z)/22:6(4Z,7Z,10Z,13Z,16Z,19Z)/0:0); DG(18:1(9Z)/24:0/0:0); DG(18:1(9Z)/24:1(15Z)/0:0); DG(18:2(9Z,12Z)/14:0/0:0); DG(18:2(9Z,12Z)/14:1(9Z)/0:0); DG(18:2(9Z,12Z)/15:0/0:0); DG(18:2(9Z,12Z)/16:0/0:0); DG(18:2(9Z,12Z)/16:1(9Z)/0:0); DG(18:2(9Z,12Z)/18:0/0:0); DG(18:2(9Z,12Z)/18:1(11Z)/0:0); DG(18:2(9Z,12Z)/18:1(9Z)/0:0); DG(18:2(9Z,12Z)/18:2(9Z,12Z)/0:0); DG(18:2(9Z,12Z)/18:3(6Z,9Z,12Z)/0:0); DG(18:2(9Z,12Z)/18:3(9Z,12Z,15Z)/0:0); DG(18:2(9Z,12Z)/18:4(6Z,9Z,12Z,15Z)/0:0); DG(18:2(9Z,12Z)/20:0/0:0); DG(18:2(9Z,12Z)/20:1(11Z)/0:0); DG(18:2(9Z,12Z)/20:2(11Z,14Z)/0:0); DG(18:2(9Z,12Z)/20:3(5Z,8Z,11Z)/0:0); DG(18:2(9Z,12Z)/20:3(8Z,11Z,14Z)/0:0); DG(18:2(9Z,12Z)/20:4(5Z,8Z,11Z,14Z)/0:0); DG(18:2(9Z,12Z)/20:4(8Z,11Z,14Z,17Z)/0:0); DG(18:2(9Z,12Z)/20:5(5Z,8Z,11Z,14Z,17Z)/0:0); DG(18:2(9Z,12Z)/22:0/0:0); DG(18:2(9Z,12Z)/22:1(13Z)/0:0); DG(18:2(9Z,12Z)/22:2(13Z,16Z)/0:0); DG(18:2(9Z,12Z)/22:4(7Z,10Z,13Z,16Z)/0:0); DG(18:2(9Z,12Z)/22:5(4Z,7Z,10Z,13Z,16Z)/0:0); DG(18:2(9Z,12Z)/22:5(7Z,10Z,13Z,16Z,19Z)/0:0); DG(18:2(9Z,12Z)/22:6(4Z,7Z,10Z,13Z,16Z,19Z)/0:0); DG(18:2(9Z,12Z)/24:0/0:0); DG(18:2(9Z,12Z)/24:1(15Z)/0:0); DG(18:3(6Z,9Z,12Z)/14:0/0:0); DG(18:3(6Z,9Z,12Z)/14:1(9Z)/0:0); DG(18:3(6Z,9Z,12Z)/15:0/0:0); DG(18:3(6Z,9Z,12Z)/16:0/0:0); DG(18:3(6Z,9Z,12Z)/16:1(9Z)/0:0); DG(18:3(6Z,9Z,12Z)/18:0/0:0); DG(18:3(6Z,9Z,12Z)/18:1(11Z)/0:0); DG(18:3(6Z,9Z,12Z)/18:1(9Z)/0:0); DG(18:3(6Z,9Z,12Z)/18:2(9Z,12Z)/0:0); DG(18:3(6Z,9Z,12Z)/18:3(6Z,9Z,12Z)/0:0); DG(18:3(6Z,9Z,12Z)/18:3(9Z,12Z,15Z)/0:0); DG(18:3(6Z,9Z,12Z)/18:4(6Z,9Z,12Z,15Z)/0:0); DG(18:3(6Z,9Z,12Z)/20:0/0:0); DG(18:3(6Z,9Z,12Z)/20:1(11Z)/0:0); DG(18:3(6Z,9Z,12Z)/20:2(11Z,14Z)/0:0); DG(18:3(6Z,9Z,12Z)/20:3(5Z,8Z,11Z)/0:0); DG(18:3(6Z,9Z,12Z)/20:3(8Z,11Z,14Z)/0:0); DG(18:3(6Z,9Z,12Z)/20:4(5Z,8Z,11Z,14Z)/0:0); DG(18:3(6Z,9Z,12Z)/20:4(8Z,11Z,14Z,17Z)/0:0); DG(18:3(6Z,9Z,12Z)/20:5(5Z,8Z,11Z,14Z,17Z)/0:0); DG(18:3(6Z,9Z,12Z)/22:0/0:0); DG(18:3(6Z,9Z,12Z)/22:1(13Z)/0:0); DG(18:3(6Z,9Z,12Z)/22:2(13Z,16Z)/0:0); DG(18:3(6Z,9Z,12Z)/22:4(7Z,10Z,13Z,16Z)/0:0); DG(18:3(6Z,9Z,12Z)/22:5(4Z,7Z,10Z,13Z,16Z)/0:0); DG(18:3(6Z,9Z,12Z)/22:5(7Z,10Z,13Z,16Z,19Z)/0:0); DG(18:3(6Z,9Z,12Z)/22:6(4Z,7Z,10Z,13Z,16Z,19Z)/0:0); DG(18:3(6Z,9Z,12Z)/24:0/0:0); DG(18:3(6Z,9Z,12Z)/24:1(15Z)/0:0); DG(18:3(9Z,12Z,15Z)/14:0/0:0); DG(18:3(9Z,12Z,15Z)/14:1(9Z)/0:0); DG(18:3(9Z,12Z,15Z)/15:0/0:0); DG(18:3(9Z,12Z,15Z)/16:0/0:0); DG(18:3(9Z,12Z,15Z)/16:1(9Z)/0:0); DG(18:3(9Z,12Z,15Z)/18:0/0:0); DG(18:3(9Z,12Z,15Z)/18:1(11Z)/0:0); DG(18:3(9Z,12Z,15Z)/18:1(9Z)/0:0); DG(18:3(9Z,12Z,15Z)/18:2(9Z,12Z)/0:0); DG(18:3(9Z,12Z,15Z)/18:3(6Z,9Z,12Z)/0:0); DG(18:3(9Z,12Z,15Z)/18:3(9Z,12Z,15Z)/0:0); DG(18:3(9Z,12Z,15Z)/18:4(6Z,9Z,12Z,15Z)/0:0); DG(18:3(9Z,12Z,15Z)/20:0/0:0); DG(18:3(9Z,12Z,15Z)/20:1(11Z)/0:0); DG(18:3(9Z,12Z,15Z)/20:2(11Z,14Z)/0:0); DG(18:3(9Z,12Z,15Z)/20:3(5Z,8Z,11Z)/0:0); DG(18:3(9Z,12Z,15Z)/20:3(8Z,11Z,14Z)/0:0); DG(18:3(9Z,12Z,15Z)/20:4(5Z,8Z,11Z,14Z)/0:0); DG(18:3(9Z,12Z,15Z)/20:4(8Z,11Z,14Z,17Z)/0:0); DG(18:3(9Z,12Z,15Z)/20:5(5Z,8Z,11Z,14Z,17Z)/0:0); DG(18:3(9Z,12Z,15Z)/22:0/0:0); DG(18:3(9Z,12Z,15Z)/22:1(13Z)/0:0); DG(18:3(9Z,12Z,15Z)/22:2(13Z,16Z)/0:0); DG(18:3(9Z,12Z,15Z)/22:4(7Z,10Z,13Z,16Z)/0:0); DG(18:3(9Z,12Z,15Z)/22:5(4Z,7Z,10Z,13Z,16Z)/0:0); DG(18:3(9Z,12Z,15Z)/22:5(7Z,10Z,13Z,16Z,19Z)/0:0); DG(18:3(9Z,12Z,15Z)/22:6(4Z,7Z,10Z,13Z,16Z,19Z)/0:0); DG(18:3(9Z,12Z,15Z)/24:0/0:0); DG(18:3(9Z,12Z,15Z)/24:1(15Z)/0:0); DG(18:4(6Z,9Z,12Z,15Z)/14:0/0:0); DG(18:4(6Z,9Z,12Z,15Z)/14:1(9Z)/0:0); DG(18:4(6Z,9Z,12Z,15Z)/15:0/0:0); DG(18:4(6Z,9Z,12Z,15Z)/16:0/0:0); DG(18:4(6Z,9Z,12Z,15Z)/16:1(9Z)/0:0); DG(18:4(6Z,9Z,12Z,15Z)/18:0/0:0); DG(18:4(6Z,9Z,12Z,15Z)/18:1(11Z)/0:0); DG(18:4(6Z,9Z,12Z,15Z)/18:1(9Z)/0:0); DG(18:4(6Z,9Z,12Z,15Z)/18:2(9Z,12Z)/0:0); DG(18:4(6Z,9Z,12Z,15Z)/18:3(6Z,9Z,12Z)/0:0); DG(18:4(6Z,9Z,12Z,15Z)/18:3(9Z,12Z,15Z)/0:0); DG(18:4(6Z,9Z,12Z,15Z)/18:4(6Z,9Z,12Z,15Z)/0:0); DG(18:4(6Z,9Z,12Z,15Z)/20:0/0:0); DG(18:4(6Z,9Z,12Z,15Z)/20:1(11Z)/0:0); DG(18:4(6Z,9Z,12Z,15Z)/20:2(11Z,14Z)/0:0); DG(18:4(6Z,9Z,12Z,15Z)/20:3(5Z,8Z,11Z)/0:0); DG(18:4(6Z,9Z,12Z,15Z)/20:3(8Z,11Z,14Z)/0:0); DG(18:4(6Z,9Z,12Z,15Z)/20:4(5Z,8Z,11Z,14Z)/0:0); DG(18:4(6Z,9Z,12Z,15Z)/20:4(8Z,11Z,14Z,17Z)/0:0); DG(18:4(6Z,9Z,12Z,15Z)/20:5(5Z,8Z,11Z,14Z,17Z)/0:0); DG(18:4(6Z,9Z,12Z,15Z)/22:0/0:0); DG(18:4(6Z,9Z,12Z,15Z)/22:1(13Z)/0:0); DG(18:4(6Z,9Z,12Z,15Z)/22:2(13Z,16Z)/0:0); DG(18:4(6Z,9Z,12Z,15Z)/22:4(7Z,10Z,13Z,16Z)/0:0); DG(18:4(6Z,9Z,12Z,15Z)/22:5(4Z,7Z,10Z,13Z,16Z)/0:0); DG(18:4(6Z,9Z,12Z,15Z)/22:5(7Z,10Z,13Z,16Z,19Z)/0:0); DG(18:4(6Z,9Z,12Z,15Z)/22:6(4Z,7Z,10Z,13Z,16Z,19Z)/0:0); DG(18:4(6Z,9Z,12Z,15Z)/24:0/0:0); DG(18:4(6Z,9Z,12Z,15Z)/24:1(15Z)/0:0); DG(20:0/14:0/0:0); DG(20:0/14:1(9Z)/0:0); DG(20:0/15:0/0:0); DG(20:0/16:0/0:0); DG(20:0/16:1(9Z)/0:0); DG(20:0/18:0/0:0); DG(20:0/18:1(11Z)/0:0); DG(20:0/18:1(9Z)/0:0); DG(20:0/18:2(9Z,12Z)/0:0); DG(20:0/18:3(6Z,9Z,12Z)/0:0); DG(20:0/18:3(9Z,12Z,15Z)/0:0); DG(20:0/18:4(6Z,9Z,12Z,15Z)/0:0); DG(20:0/20:0/0:0); DG(20:0/20:1(11Z)/0:0); DG(20:0/20:2(11Z,14Z)/0:0); DG(20:0/20:3(5Z,8Z,11Z)/0:0); DG(20:0/20:3(8Z,11Z,14Z)/0:0); DG(20:0/20:4(5Z,8Z,11Z,14Z)/0:0); DG(20:0/20:4(8Z,11Z,14Z,17Z)/0:0); DG(20:0/20:5(5Z,8Z,11Z,14Z,17Z)/0:0); DG(20:0/22:0/0:0); DG(20:0/22:1(13Z)/0:0); DG(20:0/22:2(13Z,16Z)/0:0); DG(20:0/22:4(7Z,10Z,13Z,16Z)/0:0); DG(20:0/22:5(4Z,7Z,10Z,13Z,16Z)/0:0); DG(20:0/22:5(7Z,10Z,13Z,16Z,19Z)/0:0); DG(20:0/22:6(4Z,7Z,10Z,13Z,16Z,19Z)/0:0); DG(20:0/24:0/0:0); DG(20:0/24:1(15Z)/0:0); DG(20:1(11Z)/14:0/0:0); DG(20:1(11Z)/14:1(9Z)/0:0); DG(20:1(11Z)/15:0/0:0); DG(20:1(11Z)/16:0/0:0); DG(20:1(11Z)/16:1(9Z)/0:0); DG(20:1(11Z)/18:0/0:0); DG(20:1(11Z)/18:1(11Z)/0:0); DG(20:1(11Z)/18:1(9Z)/0:0); DG(20:1(11Z)/18:2(9Z,12Z)/0:0); DG(20:1(11Z)/18:3(6Z,9Z,12Z)/0:0); DG(20:1(11Z)/18:3(9Z,12Z,15Z)/0:0); DG(20:1(11Z)/18:4(6Z,9Z,12Z,15Z)/0:0); DG(20:1(11Z)/20:0/0:0); DG(20:1(11Z)/20:1(11Z)/0:0); DG(20:1(11Z)/20:2(11Z,14Z)/0:0); DG(20:1(11Z)/20:3(5Z,8Z,11Z)/0:0); DG(20:1(11Z)/20:3(8Z,11Z,14Z)/0:0); DG(20:1(11Z)/20:4(5Z,8Z,11Z,14Z)/0:0); DG(20:1(11Z)/20:4(8Z,11Z,14Z,17Z)/0:0); DG(20:1(11Z)/20:5(5Z,8Z,11Z,14Z,17Z)/0:0); DG(20:1(11Z)/22:0/0:0); DG(20:1(11Z)/22:1(13Z)/0:0); DG(20:1(11Z)/22:2(13Z,16Z)/0:0); DG(20:1(11Z)/22:4(7Z,10Z,13Z,16Z)/0:0); DG(20:1(11Z)/22:5(4Z,7Z,10Z,13Z,16Z)/0:0); DG(20:1(11Z)/22:5(7Z,10Z,13Z,16Z,19Z)/0:0); DG(20:1(11Z)/22:6(4Z,7Z,10Z,13Z,16Z,19Z)/0:0); DG(20:1(11Z)/24:0/0:0); DG(20:1(11Z)/24:1(15Z)/0:0); DG(20:2(11Z,14Z)/14:0/0:0); DG(20:2(11Z,14Z)/14:1(9Z)/0:0); DG(20:2(11Z,14Z)/15:0/0:0); DG(20:2(11Z,14Z)/16:0/0:0); DG(20:2(11Z,14Z)/16:1(9Z)/0:0); DG(20:2(11Z,14Z)/18:0/0:0); DG(20:2(11Z,14Z)/18:1(11Z)/0:0); DG(20:2(11Z,14Z)/18:1(9Z)/0:0); DG(20:2(11Z,14Z)/18:2(9Z,12Z)/0:0); DG(20:2(11Z,14Z)/18:3(6Z,9Z,12Z)/0:0); DG(20:2(11Z,14Z)/18:3(9Z,12Z,15Z)/0:0); DG(20:2(11Z,14Z)/18:4(6Z,9Z,12Z,15Z)/0:0); DG(20:2(11Z,14Z)/20:0/0:0); DG(20:2(11Z,14Z)/20:1(11Z)/0:0); DG(20:2(11Z,14Z)/20:2(11Z,14Z)/0:0); DG(20:2(11Z,14Z)/20:3(5Z,8Z,11Z)/0:0); DG(20:2(11Z,14Z)/20:3(8Z,11Z,14Z)/0:0); DG(20:2(11Z,14Z)/20:4(5Z,8Z,11Z,14Z)/0:0); DG(20:2(11Z,14Z)/20:4(8Z,11Z,14Z,17Z)/0:0); DG(20:2(11Z,14Z)/20:5(5Z,8Z,11Z,14Z,17Z)/0:0); DG(20:2(11Z,14Z)/22:0/0:0); DG(20:2(11Z,14Z)/22:1(13Z)/0:0); DG(20:2(11Z,14Z)/22:2(13Z,16Z)/0:0); DG(20:2(11Z,14Z)/22:4(7Z,10Z,13Z,16Z)/0:0); DG(20:2(11Z,14Z)/22:5(4Z,7Z,10Z,13Z,16Z)/0:0); DG(20:2(11Z,14Z)/22:5(7Z,10Z,13Z,16Z,19Z)/0:0); DG(20:2(11Z,14Z)/22:6(4Z,7Z,10Z,13Z,16Z,19Z)/0:0); DG(20:2(11Z,14Z)/24:0/0:0); DG(20:2(11Z,14Z)/24:1(15Z)/0:0); DG(20:3(5Z,8Z,11Z)/14:0/0:0); DG(20:3(5Z,8Z,11Z)/14:1(9Z)/0:0); DG(20:3(5Z,8Z,11Z)/15:0/0:0); DG(20:3(5Z,8Z,11Z)/16:0/0:0); DG(20:3(5Z,8Z,11Z)/16:1(9Z)/0:0); DG(20:3(5Z,8Z,11Z)/18:0/0:0); DG(20:3(5Z,8Z,11Z)/18:1(11Z)/0:0); DG(20:3(5Z,8Z,11Z)/18:1(9Z)/0:0); DG(20:3(5Z,8Z,11Z)/18:2(9Z,12Z)/0:0); DG(20:3(5Z,8Z,11Z)/18:3(6Z,9Z,12Z)/0:0); DG(20:3(5Z,8Z,11Z)/18:3(9Z,12Z,15Z)/0:0); DG(20:3(5Z,8Z,11Z)/18:4(6Z,9Z,12Z,15Z)/0:0); DG(20:3(5Z,8Z,11Z)/20:0/0:0); DG(20:3(5Z,8Z,11Z)/20:1(11Z)/0:0); DG(20:3(5Z,8Z,11Z)/20:2(11Z,14Z)/0:0); DG(20:3(5Z,8Z,11Z)/20:3(5Z,8Z,11Z)/0:0); DG(20:3(5Z,8Z,11Z)/20:3(8Z,11Z,14Z)/0:0); DG(20:3(5Z,8Z,11Z)/20:4(5Z,8Z,11Z,14Z)/0:0); DG(20:3(5Z,8Z,11Z)/20:4(8Z,11Z,14Z,17Z)/0:0); DG(20:3(5Z,8Z,11Z)/20:5(5Z,8Z,11Z,14Z,17Z)/0:0); DG(20:3(5Z,8Z,11Z)/22:0/0:0); DG(20:3(5Z,8Z,11Z)/22:1(13Z)/0:0); DG(20:3(5Z,8Z,11Z)/22:2(13Z,16Z)/0:0); DG(20:3(5Z,8Z,11Z)/22:4(7Z,10Z,13Z,16Z)/0:0); DG(20:3(5Z,8Z,11Z)/22:5(4Z,7Z,10Z,13Z,16Z)/0:0); DG(20:3(5Z,8Z,11Z)/22:5(7Z,10Z,13Z,16Z,19Z)/0:0); DG(20:3(5Z,8Z,11Z)/22:6(4Z,7Z,10Z,13Z,16Z,19Z)/0:0); DG(20:3(5Z,8Z,11Z)/24:0/0:0); DG(20:3(5Z,8Z,11Z)/24:1(15Z)/0:0); DG(20:3(8Z,11Z,14Z)/14:0/0:0); DG(20:3(8Z,11Z,14Z)/14:1(9Z)/0:0); DG(20:3(8Z,11Z,14Z)/15:0/0:0); DG(20:3(8Z,11Z,14Z)/16:0/0:0); DG(20:3(8Z,11Z,14Z)/16:1(9Z)/0:0); DG(20:3(8Z,11Z,14Z)/18:0/0:0); DG(20:3(8Z,11Z,14Z)/18:1(11Z)/0:0); DG(20:3(8Z,11Z,14Z)/18:1(9Z)/0:0); DG(20:3(8Z,11Z,14Z)/18:2(9Z,12Z)/0:0); DG(20:3(8Z,11Z,14Z)/18:3(6Z,9Z,12Z)/0:0); DG(20:3(8Z,11Z,14Z)/18:3(9Z,12Z,15Z)/0:0); DG(20:3(8Z,11Z,14Z)/18:4(6Z,9Z,12Z,15Z)/0:0); DG(20:3(8Z,11Z,14Z)/20:0/0:0); DG(20:3(8Z,11Z,14Z)/20:1(11Z)/0:0); DG(20:3(8Z,11Z,14Z)/20:2(11Z,14Z)/0:0); DG(20:3(8Z,11Z,14Z)/20:3(5Z,8Z,11Z)/0:0); DG(20:3(8Z,11Z,14Z)/20:3(8Z,11Z,14Z)/0:0); DG(20:3(8Z,11Z,14Z)/20:4(5Z,8Z,11Z,14Z)/0:0); DG(20:3(8Z,11Z,14Z)/20:4(8Z,11Z,14Z,17Z)/0:0); DG(20:3(8Z,11Z,14Z)/20:5(5Z,8Z,11Z,14Z,17Z)/0:0); DG(20:3(8Z,11Z,14Z)/22:0/0:0); DG(20:3(8Z,11Z,14Z)/22:1(13Z)/0:0); DG(20:3(8Z,11Z,14Z)/22:2(13Z,16Z)/0:0); DG(20:3(8Z,11Z,14Z)/22:4(7Z,10Z,13Z,16Z)/0:0); DG(20:3(8Z,11Z,14Z)/22:5(4Z,7Z,10Z,13Z,16Z)/0:0); DG(20:3(8Z,11Z,14Z)/22:5(7Z,10Z,13Z,16Z,19Z)/0:0); DG(20:3(8Z,11Z,14Z)/22:6(4Z,7Z,10Z,13Z,16Z,19Z)/0:0); DG(20:3(8Z,11Z,14Z)/24:0/0:0); DG(20:3(8Z,11Z,14Z)/24:1(15Z)/0:0); DG(20:4(5Z,8Z,11Z,14Z)/14:0/0:0); DG(20:4(5Z,8Z,11Z,14Z)/14:1(9Z)/0:0); DG(20:4(5Z,8Z,11Z,14Z)/15:0/0:0); DG(20:4(5Z,8Z,11Z,14Z)/16:0/0:0); DG(20:4(5Z,8Z,11Z,14Z)/16:1(9Z)/0:0); DG(20:4(5Z,8Z,11Z,14Z)/18:0/0:0); DG(20:4(5Z,8Z,11Z,14Z)/18:1(11Z)/0:0); DG(20:4(5Z,8Z,11Z,14Z)/18:1(9Z)/0:0); DG(20:4(5Z,8Z,11Z,14Z)/18:2(9Z,12Z)/0:0); DG(20:4(5Z,8Z,11Z,14Z)/18:3(6Z,9Z,12Z)/0:0); DG(20:4(5Z,8Z,11Z,14Z)/18:3(9Z,12Z,15Z)/0:0); DG(20:4(5Z,8Z,11Z,14Z)/18:4(6Z,9Z,12Z,15Z)/0:0); DG(20:4(5Z,8Z,11Z,14Z)/20:0/0:0); DG(20:4(5Z,8Z,11Z,14Z)/20:1(11Z)/0:0); DG(20:4(5Z,8Z,11Z,14Z)/20:2(11Z,14Z)/0:0); DG(20:4(5Z,8Z,11Z,14Z)/20:3(5Z,8Z,11Z)/0:0); DG(20:4(5Z,8Z,11Z,14Z)/20:3(8Z,11Z,14Z)/0:0); DG(20:4(5Z,8Z,11Z,14Z)/20:4(5Z,8Z,11Z,14Z)/0:0); DG(20:4(5Z,8Z,11Z,14Z)/20:4(8Z,11Z,14Z,17Z)/0:0); DG(20:4(5Z,8Z,11Z,14Z)/20:5(5Z,8Z,11Z,14Z,17Z)/0:0); DG(20:4(5Z,8Z,11Z,14Z)/22:0/0:0); DG(20:4(5Z,8Z,11Z,14Z)/22:1(13Z)/0:0); DG(20:4(5Z,8Z,11Z,14Z)/22:2(13Z,16Z)/0:0); DG(20:4(5Z,8Z,11Z,14Z)/22:4(7Z,10Z,13Z,16Z)/0:0); DG(20:4(5Z,8Z,11Z,14Z)/22:5(4Z,7Z,10Z,13Z,16Z)/0:0); DG(20:4(5Z,8Z,11Z,14Z)/22:5(7Z,10Z,13Z,16Z,19Z)/0:0); DG(20:4(5Z,8Z,11Z,14Z)/22:6(4Z,7Z,10Z,13Z,16Z,19Z)/0:0); DG(20:4(5Z,8Z,11Z,14Z)/24:0/0:0); DG(20:4(5Z,8Z,11Z,14Z)/24:1(15Z)/0:0); DG(20:4(8Z,11Z,14Z,17Z)/14:0/0:0); DG(20:4(8Z,11Z,14Z,17Z)/14:1(9Z)/0:0); DG(20:4(8Z,11Z,14Z,17Z)/15:0/0:0); DG(20:4(8Z,11Z,14Z,17Z)/16:0/0:0); DG(20:4(8Z,11Z,14Z,17Z)/16:1(9Z)/0:0); DG(20:4(8Z,11Z,14Z,17Z)/18:0/0:0); DG(20:4(8Z,11Z,14Z,17Z)/18:1(11Z)/0:0); DG(20:4(8Z,11Z,14Z,17Z)/18:1(9Z)/0:0); DG(20:4(8Z,11Z,14Z,17Z)/18:2(9Z,12Z)/0:0); DG(20:4(8Z,11Z,14Z,17Z)/18:3(6Z,9Z,12Z)/0:0); DG(20:4(8Z,11Z,14Z,17Z)/18:3(9Z,12Z,15Z)/0:0); DG(20:4(8Z,11Z,14Z,17Z)/18:4(6Z,9Z,12Z,15Z)/0:0); DG(20:4(8Z,11Z,14Z,17Z)/20:0/0:0); DG(20:4(8Z,11Z,14Z,17Z)/20:1(11Z)/0:0); DG(20:4(8Z,11Z,14Z,17Z)/20:2(11Z,14Z)/0:0); DG(20:4(8Z,11Z,14Z,17Z)/20:3(5Z,8Z,11Z)/0:0); DG(20:4(8Z,11Z,14Z,17Z)/20:3(8Z,11Z,14Z)/0:0); DG(20:4(8Z,11Z,14Z,17Z)/20:4(5Z,8Z,11Z,14Z)/0:0); DG(20:4(8Z,11Z,14Z,17Z)/20:4(8Z,11Z,14Z,17Z)/0:0); DG(20:4(8Z,11Z,14Z,17Z)/20:5(5Z,8Z,11Z,14Z,17Z)/0:0); DG(20:4(8Z,11Z,14Z,17Z)/22:0/0:0); DG(20:4(8Z,11Z,14Z,17Z)/22:1(13Z)/0:0); DG(20:4(8Z,11Z,14Z,17Z)/22:2(13Z,16Z)/0:0); DG(20:4(8Z,11Z,14Z,17Z)/22:4(7Z,10Z,13Z,16Z)/0:0); DG(20:4(8Z,11Z,14Z,17Z)/22:5(4Z,7Z,10Z,13Z,16Z)/0:0); DG(20:4(8Z,11Z,14Z,17Z)/22:5(7Z,10Z,13Z,16Z,19Z)/0:0); DG(20:4(8Z,11Z,14Z,17Z)/22:6(4Z,7Z,10Z,13Z,16Z,19Z)/0:0); DG(20:4(8Z,11Z,14Z,17Z)/24:0/0:0); DG(20:4(8Z,11Z,14Z,17Z)/24:1(15Z)/0:0); DG(20:5(5Z,8Z,11Z,14Z,17Z)/14:0/0:0); DG(20:5(5Z,8Z,11Z,14Z,17Z)/14:1(9Z)/0:0); DG(20:5(5Z,8Z,11Z,14Z,17Z)/15:0/0:0); DG(20:5(5Z,8Z,11Z,14Z,17Z)/16:0/0:0); DG(20:5(5Z,8Z,11Z,14Z,17Z)/16:1(9Z)/0:0); DG(20:5(5Z,8Z,11Z,14Z,17Z)/18:0/0:0); DG(20:5(5Z,8Z,11Z,14Z,17Z)/18:1(11Z)/0:0); DG(20:5(5Z,8Z,11Z,14Z,17Z)/18:1(9Z)/0:0); DG(20:5(5Z,8Z,11Z,14Z,17Z)/18:2(9Z,12Z)/0:0); DG(20:5(5Z,8Z,11Z,14Z,17Z)/18:3(6Z,9Z,12Z)/0:0); DG(20:5(5Z,8Z,11Z,14Z,17Z)/18:3(9Z,12Z,15Z)/0:0); DG(20:5(5Z,8Z,11Z,14Z,17Z)/18:4(6Z,9Z,12Z,15Z)/0:0); DG(20:5(5Z,8Z,11Z,14Z,17Z)/20:0/0:0); DG(20:5(5Z,8Z,11Z,14Z,17Z)/20:1(11Z)/0:0); DG(20:5(5Z,8Z,11Z,14Z,17Z)/20:2(11Z,14Z)/0:0); DG(20:5(5Z,8Z,11Z,14Z,17Z)/20:3(5Z,8Z,11Z)/0:0); DG(20:5(5Z,8Z,11Z,14Z,17Z)/20:3(8Z,11Z,14Z)/0:0); DG(20:5(5Z,8Z,11Z,14Z,17Z)/20:4(5Z,8Z,11Z,14Z)/0:0); DG(20:5(5Z,8Z,11Z,14Z,17Z)/20:4(8Z,11Z,14Z,17Z)/0:0); DG(20:5(5Z,8Z,11Z,14Z,17Z)/20:5(5Z,8Z,11Z,14Z,17Z)/0:0); DG(20:5(5Z,8Z,11Z,14Z,17Z)/22:0/0:0); DG(20:5(5Z,8Z,11Z,14Z,17Z)/22:1(13Z)/0:0); DG(20:5(5Z,8Z,11Z,14Z,17Z)/22:2(13Z,16Z)/0:0); DG(20:5(5Z,8Z,11Z,14Z,17Z)/22:4(7Z,10Z,13Z,16Z)/0:0); DG(20:5(5Z,8Z,11Z,14Z,17Z)/22:5(4Z,7Z,10Z,13Z,16Z)/0:0); DG(20:5(5Z,8Z,11Z,14Z,17Z)/22:5(7Z,10Z,13Z,16Z,19Z)/0:0); DG(20:5(5Z,8Z,11Z,14Z,17Z)/22:6(4Z,7Z,10Z,13Z,16Z,19Z)/0:0); DG(20:5(5Z,8Z,11Z,14Z,17Z)/24:0/0:0); DG(20:5(5Z,8Z,11Z,14Z,17Z)/24:1(15Z)/0:0); DG(22:0/14:0/0:0); DG(22:0/14:1(9Z)/0:0); DG(22:0/15:0/0:0); DG(22:0/16:0/0:0); DG(22:0/16:1(9Z)/0:0); DG(22:0/18:0/0:0); DG(22:0/18:1(11Z)/0:0); DG(22:0/18:1(9Z)/0:0); DG(22:0/18:2(9Z,12Z)/0:0); DG(22:0/18:3(6Z,9Z,12Z)/0:0); DG(22:0/18:3(9Z,12Z,15Z)/0:0); DG(22:0/18:4(6Z,9Z,12Z,15Z)/0:0); DG(22:0/20:0/0:0); DG(22:0/20:1(11Z)/0:0); DG(22:0/20:2(11Z,14Z)/0:0); DG(22:0/20:3(5Z,8Z,11Z)/0:0); DG(22:0/20:3(8Z,11Z,14Z)/0:0); DG(22:0/20:4(5Z,8Z,11Z,14Z)/0:0); DG(22:0/20:4(8Z,11Z,14Z,17Z)/0:0); DG(22:0/20:5(5Z,8Z,11Z,14Z,17Z)/0:0); DG(22:0/22:0/0:0); DG(22:0/22:1(13Z)/0:0); DG(22:0/22:2(13Z,16Z)/0:0); DG(22:0/22:4(7Z,10Z,13Z,16Z)/0:0); DG(22:0/22:5(4Z,7Z,10Z,13Z,16Z)/0:0); DG(22:0/22:5(7Z,10Z,13Z,16Z,19Z)/0:0); DG(22:0/22:6(4Z,7Z,10Z,13Z,16Z,19Z)/0:0); DG(22:0/24:0/0:0); DG(22:0/24:1(15Z)/0:0); DG(22:1(13Z)/14:0/0:0); DG(22:1(13Z)/14:1(9Z)/0:0); DG(22:1(13Z)/15:0/0:0); DG(22:1(13Z)/16:0/0:0); DG(22:1(13Z)/16:1(9Z)/0:0); DG(22:1(13Z)/18:0/0:0); DG(22:1(13Z)/18:1(11Z)/0:0); DG(22:1(13Z)/18:1(9Z)/0:0); DG(22:1(13Z)/18:2(9Z,12Z)/0:0); DG(22:1(13Z)/18:3(6Z,9Z,12Z)/0:0); DG(22:1(13Z)/18:3(9Z,12Z,15Z)/0:0); DG(22:1(13Z)/18:4(6Z,9Z,12Z,15Z)/0:0); DG(22:1(13Z)/20:0/0:0); DG(22:1(13Z)/20:1(11Z)/0:0); DG(22:1(13Z)/20:2(11Z,14Z)/0:0); DG(22:1(13Z)/20:3(5Z,8Z,11Z)/0:0); DG(22:1(13Z)/20:3(8Z,11Z,14Z)/0:0); DG(22:1(13Z)/20:4(5Z,8Z,11Z,14Z)/0:0); DG(22:1(13Z)/20:4(8Z,11Z,14Z,17Z)/0:0); DG(22:1(13Z)/20:5(5Z,8Z,11Z,14Z,17Z)/0:0); DG(22:1(13Z)/22:0/0:0); DG(22:1(13Z)/22:1(13Z)/0:0); DG(22:1(13Z)/22:2(13Z,16Z)/0:0); DG(22:1(13Z)/22:4(7Z,10Z,13Z,16Z)/0:0); DG(22:1(13Z)/22:5(4Z,7Z,10Z,13Z,16Z)/0:0); DG(22:1(13Z)/22:5(7Z,10Z,13Z,16Z,19Z)/0:0); DG(22:1(13Z)/22:6(4Z,7Z,10Z,13Z,16Z,19Z)/0:0); DG(22:1(13Z)/24:0/0:0); DG(22:1(13Z)/24:1(15Z)/0:0); DG(22:2(13Z,16Z)/14:0/0:0); DG(22:2(13Z,16Z)/14:1(9Z)/0:0); DG(22:2(13Z,16Z)/15:0/0:0); DG(22:2(13Z,16Z)/16:0/0:0); DG(22:2(13Z,16Z)/16:1(9Z)/0:0); DG(22:2(13Z,16Z)/18:0/0:0); DG(22:2(13Z,16Z)/18:1(11Z)/0:0); DG(22:2(13Z,16Z)/18:1(9Z)/0:0); DG(22:2(13Z,16Z)/18:2(9Z,12Z)/0:0); DG(22:2(13Z,16Z)/18:3(6Z,9Z,12Z)/0:0); DG(22:2(13Z,16Z)/18:3(9Z,12Z,15Z)/0:0); DG(22:2(13Z,16Z)/18:4(6Z,9Z,12Z,15Z)/0:0); DG(22:2(13Z,16Z)/20:0/0:0); DG(22:2(13Z,16Z)/20:1(11Z)/0:0); DG(22:2(13Z,16Z)/20:2(11Z,14Z)/0:0); DG(22:2(13Z,16Z)/20:3(5Z,8Z,11Z)/0:0); DG(22:2(13Z,16Z)/20:3(8Z,11Z,14Z)/0:0); DG(22:2(13Z,16Z)/20:4(5Z,8Z,11Z,14Z)/0:0); DG(22:2(13Z,16Z)/20:4(8Z,11Z,14Z,17Z)/0:0); DG(22:2(13Z,16Z)/20:5(5Z,8Z,11Z,14Z,17Z)/0:0); DG(22:2(13Z,16Z)/22:0/0:0); DG(22:2(13Z,16Z)/22:1(13Z)/0:0); DG(22:2(13Z,16Z)/22:2(13Z,16Z)/0:0); DG(22:2(13Z,16Z)/22:4(7Z,10Z,13Z,16Z)/0:0); DG(22:2(13Z,16Z)/22:5(4Z,7Z,10Z,13Z,16Z)/0:0); DG(22:2(13Z,16Z)/22:5(7Z,10Z,13Z,16Z,19Z)/0:0); DG(22:2(13Z,16Z)/22:6(4Z,7Z,10Z,13Z,16Z,19Z)/0:0); DG(22:2(13Z,16Z)/24:0/0:0); DG(22:2(13Z,16Z)/24:1(15Z)/0:0); DG(22:4(7Z,10Z,13Z,16Z)/14:0/0:0); DG(22:4(7Z,10Z,13Z,16Z)/14:1(9Z)/0:0); DG(22:4(7Z,10Z,13Z,16Z)/15:0/0:0); DG(22:4(7Z,10Z,13Z,16Z)/16:0/0:0); DG(22:4(7Z,10Z,13Z,16Z)/16:1(9Z)/0:0); DG(22:4(7Z,10Z,13Z,16Z)/18:0/0:0); DG(22:4(7Z,10Z,13Z,16Z)/18:1(11Z)/0:0); DG(22:4(7Z,10Z,13Z,16Z)/18:1(9Z)/0:0); DG(22:4(7Z,10Z,13Z,16Z)/18:2(9Z,12Z)/0:0); DG(22:4(7Z,10Z,13Z,16Z)/18:3(6Z,9Z,12Z)/0:0); DG(22:4(7Z,10Z,13Z,16Z)/18:3(9Z,12Z,15Z)/0:0); DG(22:4(7Z,10Z,13Z,16Z)/18:4(6Z,9Z,12Z,15Z)/0:0); DG(22:4(7Z,10Z,13Z,16Z)/20:0/0:0); DG(22:4(7Z,10Z,13Z,16Z)/20:1(11Z)/0:0); DG(22:4(7Z,10Z,13Z,16Z)/20:2(11Z,14Z)/0:0); DG(22:4(7Z,10Z,13Z,16Z)/20:3(5Z,8Z,11Z)/0:0); DG(22:4(7Z,10Z,13Z,16Z)/20:3(8Z,11Z,14Z)/0:0); DG(22:4(7Z,10Z,13Z,16Z)/20:4(5Z,8Z,11Z,14Z)/0:0); DG(22:4(7Z,10Z,13Z,16Z)/20:4(8Z,11Z,14Z,17Z)/0:0); DG(22:4(7Z,10Z,13Z,16Z)/20:5(5Z,8Z,11Z,14Z,17Z)/0:0); DG(22:4(7Z,10Z,13Z,16Z)/22:0/0:0); DG(22:4(7Z,10Z,13Z,16Z)/22:1(13Z)/0:0); DG(22:4(7Z,10Z,13Z,16Z)/22:2(13Z,16Z)/0:0); DG(22:4(7Z,10Z,13Z,16Z)/22:4(7Z,10Z,13Z,16Z)/0:0); DG(22:4(7Z,10Z,13Z,16Z)/22:5(4Z,7Z,10Z,13Z,16Z)/0:0); DG(22:4(7Z,10Z,13Z,16Z)/22:5(7Z,10Z,13Z,16Z,19Z)/0:0); DG(22:4(7Z,10Z,13Z,16Z)/22:6(4Z,7Z,10Z,13Z,16Z,19Z)/0:0); DG(22:4(7Z,10Z,13Z,16Z)/24:0/0:0); DG(22:4(7Z,10Z,13Z,16Z)/24:1(15Z)/0:0); DG(22:5(4Z,7Z,10Z,13Z,16Z)/14:0/0:0); DG(22:5(4Z,7Z,10Z,13Z,16Z)/14:1(9Z)/0:0); DG(22:5(4Z,7Z,10Z,13Z,16Z)/15:0/0:0); DG(22:5(4Z,7Z,10Z,13Z,16Z)/16:0/0:0); DG(22:5(4Z,7Z,10Z,13Z,16Z)/16:1(9Z)/0:0); DG(22:5(4Z,7Z,10Z,13Z,16Z)/18:0/0:0); DG(22:5(4Z,7Z,10Z,13Z,16Z)/18:1(11Z)/0:0); DG(22:5(4Z,7Z,10Z,13Z,16Z)/18:1(9Z)/0:0); DG(22:5(4Z,7Z,10Z,13Z,16Z)/18:2(9Z,12Z)/0:0); DG(22:5(4Z,7Z,10Z,13Z,16Z)/18:3(6Z,9Z,12Z)/0:0); DG(22:5(4Z,7Z,10Z,13Z,16Z)/18:3(9Z,12Z,15Z)/0:0); DG(22:5(4Z,7Z,10Z,13Z,16Z)/18:4(6Z,9Z,12Z,15Z)/0:0); DG(22:5(4Z,7Z,10Z,13Z,16Z)/20:0/0:0); DG(22:5(4Z,7Z,10Z,13Z,16Z)/20:1(11Z)/0:0); DG(22:5(4Z,7Z,10Z,13Z,16Z)/20:2(11Z,14Z)/0:0)